One subsystem of Automatically generated model for Zebrafish-Skin-dko - Zebrafish-Skin-dko (SimonLammmm/ad-pd-retinoid), a genome-scale metabolic model of an organism or community that the file does not name: 5 reactions.
The model file names no subsystems; reactions are grouped by the subsystem or pathway that their identifiers have in BiGG, VMH, KEGG or MetaCyc, so a group may be only a fragment of its pathway.

1. Carbon-dioxide:ammonia ligase (ADP-forming,carbamate-phosphorylating) [mitochondria], EC 6.3.4.16
   H2O + 2 ATP + CO2 + Ammonia <=> 2 ADP + Phosphate + Carbamoyl phosphate  (mitochondrial matrix)

2. L-Aspartic acid:oxygen oxidoreductase (deaminating) [mitochondria], EC 1.4.3.2
   H2O + O2 + L-Aspartate => Ammonia + Hydrogen peroxide + Oxaloacetate  (mitochondrial matrix)

3. L-Alanine:glyoxylate aminotransferase [mitochondria], EC 2.6.1.44
   L-Alanine + Glyoxylate => Pyruvate + Glycine  (mitochondrial matrix)

4. (S)-1-pyrroline-5-carboxylate:NADP+ oxidoreductase [mitochondria], EC 1.5.1.12
   2 H2O + NADP+ + 1-Pyrroline-5-carboxylate => NADPH + L-Glutamate + H+  (mitochondrial matrix)

5. L-glutamate:NAD+ oxidoreductase (deaminating) [mitochondria], EC 1.4.1.3
   H2O + NAD+ + L-Glutamate <=> NADH + Ammonia + 2-Oxoglutarate + H+  (mitochondrial matrix)

Subsystem: Alanine, aspartate and glutamate metabolism